MGYG000320354.gff (ParkinsonLab/ChickenGIT_modeling): 1,4-dimethylbenzene degradation to 4-methylbenzoate
Organism: an organism or community that the file does not name
6 reactions and 1 gene.
The model file names no subsystems; reactions are grouped by the subsystem or pathway that their identifiers have in BiGG, VMH, KEGG or MetaCyc, so a group may be only a fragment of its pathway.

reaction | equation | compartment | EC | gene rule | PMID
4-hydroxybenzaldehyde:NAD+ oxidoreductase | H2O + NAD + p-Hydroxybenzaldehyde <-> 2 H+ + NADH + 4-Hydroxybenzoate | cytosol | 1.2.1.28 | MGYG000320354_13_31750_33024 | -
Benzaldehyde:NAD+ oxidoreductase | H2O + NAD + Benzaldehyde <-> 2 H+ + NADH + Benzoate | cytosol | 1.2.1.28 | MGYG000320354_13_31750_33024 | -
p-Methylbenzaldehyde:NADP+ oxidoreductase | H2O + NADP + p-Tolualdehyde <-> 2 H+ + NADPH + Toluate | cytosol | 1.2.1.7 | MGYG000320354_13_31750_33024 | -
rxn03934 | H2O + NADP + o-Tolualdehyde <-> 2 H+ + NADPH + o-Toluate | cytosol | 1.2.1.7 | MGYG000320354_13_31750_33024 | -
rxn03935 | H2O + NADP + m-Tolualdehyde <-> 2 H+ + NADPH + m-toluate | cytosol | 1.2.1.7 | MGYG000320354_13_31750_33024 | -
3-hydroxybenzaldehyde:NAD+ oxidoreductase | H2O + NAD + 3-Hydroxybenzaldehyde <-> 2 H+ + NADH + 3-Hydroxybenzoate | cytosol | 1.2.1.28 | MGYG000320354_13_31750_33024 | -